Pathway: Metabolic pathways - Argiope bruennichi (wasp spider) (part 3 of 10)
KEGG pathway abru01100
Organism: Argiope bruennichi (wasp spider) (Eukaryotes > Animals > other Arthropods > Chelicerates)
Genes are placed on KEGG's reference pathway by orthology. The organism may not use every step.

## Coenzyme A biosynthesis, pantothenate => CoA (module M00120, complete in this genome)
(3) (R)-4'-Phosphopantothenoyl-L-cysteine <=> Pantetheine 4'-phosphate. (R)-4'-Phosphopantothenoyl-L-cysteine <=> Pantetheine 4'-phosphate + CO2 (R03269, EC 4.1.1.36). Catalysed by phosphopantothenoylcysteine decarboxylase: Ppcdc (129976555).
(4) Pantetheine 4'-phosphate <=> Dephospho-CoA. ATP + Pantetheine 4'-phosphate <=> Diphosphate + Dephospho-CoA (R03035, EC 2.7.7.3). Catalysed by phosphopantetheine adenylyltransferase / dephospho-CoA kinase: Ppat-Dpck (129965519).
(5) Dephospho-CoA <=> CoA. ATP + Dephospho-CoA <=> ADP + CoA (R00130, EC 2.7.1.24). Catalysed by phosphopantetheine adenylyltransferase / dephospho-CoA kinase: Ppat-Dpck.

## Sphingosine biosynthesis (module M00099, complete in this genome)
(1) Palmitoyl-CoA <=> 3-Dehydrosphinganine. Palmitoyl-CoA + L-Serine <=> 3-Dehydrosphinganine + CoA + CO2 (R01281, EC 2.3.1.50). Catalysed by serine palmitoyltransferase: Spt-I (129968513), 129975162, 129975211.
(2) 3-Dehydrosphinganine <=> Sphinganine. Sphinganine + NADP+ <=> 3-Dehydrosphinganine + NADPH + H+ (R02978, EC 1.1.1.102). Catalysed by 3-dehydrosphinganine reductase: Kdsr (129988092).
(3) Sphinganine <=> Dihydroceramide. Acyl-CoA + Sphinganine <=> CoA + Dihydroceramide (R06517, EC 2.3.1.291, 2.3.1.299). Catalysed by sphingoid base N-stearoyltransferase: 129981210; sphingoid base N-palmitoyltransferase: 129975042.
(4) Dihydroceramide <=> N-Acylsphingosine. Dihydroceramide + 2 Ferrocytochrome b5 + Oxygen + 2 H+ <=> N-Acylsphingosine + 2 Ferricytochrome b5 + 2 H2O (R06519, EC 1.14.19.17). Catalysed by sphingolipid 4-desaturase/C4-monooxygenase: ifc (129981475).
(5) N-Acylsphingosine <=> Sphingosine. N-Acylsphingosine + H2O <=> Fatty acid + Sphingosine (R01494, EC 3.5.1.23). Catalysed by alkaline ceramidase: bwa (129966010); neutral ceramidase: 129963142, 129980672.

## N-glycan precursor trimming (module M00073, complete in this genome)
(1) (Glc)3 (GlcNAc)2 (Man)9 (Asn)1 <=> (Glc)2 (GlcNAc)2 (Man)9 (Asn)1. H2O + G00009 <=> beta-D-Glucose + G00171 (R05979, EC 3.2.1.106). Catalysed by mannosyl-oligosaccharide glucosidase: GCS1 (129965548).
(2) (Glc)2 (GlcNAc)2 (Man)9 (Asn)1 <=> (Glc)1 (GlcNAc)2 (Man)9 (Asn)1. H2O + G00171 <=> D-Glucose + G00010 (R05980, EC 3.2.1.207). Catalysed by mannosyl-oligosaccharide alpha-1,3-glucosidase: GCS2alpha (129980919).
(3) (Glc)1 (GlcNAc)2 (Man)9 (Asn)1 <=> (GlcNAc)2 (Man)9 (Asn)1. H2O + G00010 <=> D-Glucose + G00011 (R05981, EC 3.2.1.207). Catalysed by mannosyl-oligosaccharide alpha-1,3-glucosidase: GCS2alpha.
(4) (GlcNAc)2 (Man)9 (Asn)1 <=> (GlcNAc)2 (Man)8 (Asn)1. H2O + G00011 <=> D-Mannose + G10694 (R06722, EC 3.2.1.209). Catalysed by endoplasmic reticulum Man9GlcNAc2 1,2-alpha-mannosidase: alpha-Man-Ib (129958786).
(5) (GlcNAc)2 (Man)8 (Asn)1 <=> (GlcNAc)2 (Man)5 (Asn)1. G10694 + 3 H2O <=> G00012 + 3 D-Mannose (R12479, EC 3.2.1.113). Catalysed by mannosyl-oligosaccharide alpha-1,2-mannosidase: alpha-Man-Ia (129975171).

## Keratan sulfate degradation (module M00079, complete in this genome)
(1) Keratan sulfate <=> (Gal)2 (GlcNAc)2 (S)3. Reaction R07805. No gene is listed for this step.
(2) (Gal)2 (GlcNAc)2 (S)3 <=> (Gal)2 (GlcNAc)2 (S)2. G01945 + H2O <=> G01977 + Sulfate (R07806, EC 3.1.6.4). Catalysed by N-acetylgalactosamine-6-sulfatase: 129984049.
(3) (Gal)2 (GlcNAc)2 (S)2 <=> (Gal)1 (GlcNAc)2 (S)2. G01977 + H2O <=> G13073 + D-Galactose (R07807, EC 3.2.1.23). Catalysed by beta-galactosidase: 129974888, 129974890, 129974891, 129974892.
(4) (Gal)1 (GlcNAc)2 (S)2 <=> (Gal)1 (GlcNAc)2 (S)1. G13073 + H2O <=> G13074 + Sulfate (R07808, EC 3.1.6.14). Catalysed by N-acetylglucosamine-6-sulfatase: 129964668.
(5) (Gal)1 (GlcNAc)2 (S)1 <=> (Gal)1 (GlcNAc)1 (S)1. G13074 + H2O <=> G01391 + N-Acetyl-D-glucosamine (R07809, EC 3.2.1.52). Catalysed by hexosaminidase: 129966958, 129974924.
  Alternative to steps 4-5: (Gal)1 (GlcNAc)2 (S)2 <=> (Gal)1 (GlcNAc)1 (S)1. G13073 + H2O <=> G01391 + N-Acetyl-D-glucosamine 6-sulfate (R07810, EC 3.2.1.52). Catalysed by hexosaminidase: 129966958, 129974924.

## Methionine degradation (module M00035, complete in this genome)
(1) L-Methionine <=> S-Adenosyl-L-methionine. Reaction R00177 (129958668, 129958688, 129971405, Sam-S), as in step 1 of module M00034.
(2) S-Adenosyl-L-methionine <=> S-Adenosyl-L-homocysteine. S-Adenosyl-L-methionine + DNA cytosine <=> S-Adenosyl-L-homocysteine + 5-Methylcytosine in DNA (R04858, EC 2.1.1.37). Catalysed by DNA (cytosine-5)-methyltransferase 1: 129957060; DNA (cytosine-5)-methyltransferase 3: 129960747, 129960876.
(3) S-Adenosyl-L-homocysteine <=> L-Homocysteine. S-Adenosyl-L-homocysteine + H2O <=> Adenosine + L-Homocysteine (R00192, EC 3.13.2.1). Catalysed by adenosylhomocysteinase: Ahcy (129963526), AhcyL1 (129989276).
(4) L-Serine + L-Homocysteine <=> L-Cystathionine. L-Serine + L-Homocysteine <=> L-Cystathionine + H2O (R01290, EC 4.2.1.22). Catalysed by cystathionine beta-synthase: 129965485.

## Adenine ribonucleotide biosynthesis, IMP => ADP,ATP (module M00049, complete in this genome)
(1) IMP <=> N6-(1,2-Dicarboxyethyl)-AMP. GTP + IMP + L-Aspartate <=> GDP + Orthophosphate + N6-(1,2-Dicarboxyethyl)-AMP (R01135, EC 6.3.4.4). Catalysed by adenylosuccinate synthase: Adss (129983880).
(2) N6-(1,2-Dicarboxyethyl)-AMP <=> AMP. N6-(1,2-Dicarboxyethyl)-AMP <=> Fumarate + AMP (R01083, EC 4.3.2.2). Catalysed by adenylosuccinate lyase: Adsl.
(3) AMP => ADP. ATP + AMP <=> 2 ADP (R00127, EC 2.7.4.3). Catalysed by adenylate kinase: Ak2 (129976236), Ak1 (129985188), 129987453; adenylate kinase: Ak6 (129957082). Alternatively: Nucleoside triphosphate + AMP <=> NDP + ADP (R00333, EC 2.7.4.10). Catalysed by nucleoside-triphosphate--adenylate kinase: Ak3 (129960559).
(4) ADP <=> ATP. ATP + NDP <=> ADP + Nucleoside triphosphate (R00331, EC 2.7.4.6). Catalysed by nucleoside-diphosphate kinase: 129958859, 129969584, awd, nmdyn-D7.

## Inositol phosphate metabolism, PI=> PIP2 => Ins(1,4,5)P3 => Ins(1,3,4,5)P4 (module M00130, complete in this genome)
(1) 1-Phosphatidyl-D-myo-inositol <=> 1-Phosphatidyl-1D-myo-inositol 4-phosphate. ATP + 1-Phosphatidyl-D-myo-inositol <=> ADP + 1-Phosphatidyl-1D-myo-inositol 4-phosphate (R03361, EC 2.7.1.67). Catalysed by phosphatidylinositol 4-kinase A: Pi4KIIIalpha (129971374); phosphatidylinositol 4-kinase type 2: Pi4KIIalpha (129980930); phosphatidylinositol 4-kinase B: fwd (129971422).
(2) 1-Phosphatidyl-1D-myo-inositol 4-phosphate <=> 1-Phosphatidyl-D-myo-inositol 4,5-bisphosphate. ATP + 1-Phosphatidyl-1D-myo-inositol 4-phosphate <=> ADP + 1-Phosphatidyl-D-myo-inositol 4,5-bisphosphate (R03469, EC 2.7.1.68). Catalysed by 1-phosphatidylinositol-4-phosphate 5-kinase: 129961081, 129976069, 129980992, 129988698.
(3) 1-Phosphatidyl-D-myo-inositol 4,5-bisphosphate <=> D-myo-Inositol 1,4,5-trisphosphate. 1-Phosphatidyl-D-myo-inositol 4,5-bisphosphate + H2O <=> D-myo-Inositol 1,4,5-trisphosphate + 1,2-Diacyl-sn-glycerol (R03435, EC 3.1.4.11). Catalysed by phosphatidylinositol phospholipase C, gamma-1: sl (129960925), 129987760; phosphatidylinositol phospholipase C, delta: 129965717; phosphatidylinositol phospholipase C, beta: 129957048, 129957275, 129968764, 129969407; phosphatidylinositol phospholipase C, epsilon: 129965402.
(4) D-myo-Inositol 1,4,5-trisphosphate <=> 1D-myo-Inositol 1,3,4,5-tetrakisphosphate. ATP + D-myo-Inositol 1,4,5-trisphosphate <=> ADP + 1D-myo-Inositol 1,3,4,5-tetrakisphosphate (R03433, EC 2.7.1.127). Catalysed by 1D-myo-inositol-triphosphate 3-kinase: 129968673.

## C1-unit interconversion, eukaryotes (module M00141, complete in this genome)
(1) Tetrahydrofolate <=> 5,10-Methylenetetrahydrofolate. 5,10-Methylenetetrahydrofolate + Glycine + H2O <=> Tetrahydrofolate + L-Serine (R00945, EC 2.1.2.1). Catalysed by glycine hydroxymethyltransferase: 129960262, Shmt (129971528).
(2) 5,10-Methylenetetrahydrofolate <=> 5,10-Methenyltetrahydrofolate. 5,10-Methylenetetrahydrofolate + NAD+ <=> 5,10-Methenyltetrahydrofolate + NADH (R01218, EC 1.5.1.15). Catalysed by methylenetetrahydrofolate dehydrogenase(NAD+) / 5,10-methenyltetrahydrofolate cyclohydrolase: Nmdmc (129957484).
(3) 5,10-Methenyltetrahydrofolate <=> 10-Formyltetrahydrofolate. 5,10-Methenyltetrahydrofolate + H2O <=> 10-Formyltetrahydrofolate + H+ (R01655, EC 3.5.4.9). Catalysed by methylenetetrahydrofolate dehydrogenase(NAD+) / 5,10-methenyltetrahydrofolate cyclohydrolase: Nmdmc.
(4) 10-Formyltetrahydrofolate <=> Tetrahydrofolate. Tetrahydrofolate + Formate + ATP <=> ADP + Orthophosphate + 10-Formyltetrahydrofolate (R00943, EC 6.3.4.3). Catalysed by monofunctional C1-tetrahydrofolate synthase, mitochondrial: pug (129966028).

## Glycosaminoglycan biosynthesis, linkage tetrasaccharide (module M00057, complete in this genome)
(1) [Protein]-L-serine <=> (Xyl)1 (Ser)1. UDP-D-xylose + [Protein]-L-serine <=> UDP + G00154 (R05925, EC 2.4.2.26). Catalysed by protein xylosyltransferase: 129965812.
(2) (Xyl)1 (Ser)1 <=> (Gal)1 (Xyl)1 (Ser)1. UDP-D-galactose + G00154 <=> UDP + G00155 (R05926, EC 2.4.1.133). Catalysed by xylosylprotein 4-beta-galactosyltransferase: beta4GalT7 (129966659).
(3) (Gal)1 (Xyl)1 (Ser)1 <=> (Gal)2 (Xyl)1 (Ser)1. UDP-D-galactose + G00155 <=> UDP + G00156 (R05927, EC 2.4.1.134). Catalysed by galactosylxylosylprotein 3-beta-galactosyltransferase: 129985196.
(4) (Gal)2 (Xyl)1 (Ser)1 <=> (Gal)2 (GlcA)1 (Xyl)1 (Ser)1. UDP-D-glucuronate + G00156 <=> UDP + G00157 (R05928, EC 2.4.1.135). Catalysed by galactosylgalactosylxylosylprotein 3-beta-glucuronosyltransferase 3: 129975780.

## Histidine degradation, histidine => N-formiminoglutamate => glutamate (module M00045, complete in this genome)
(1) L-Histidine <=> Urocanate. L-Histidine <=> Urocanate + Ammonia (R01168, EC 4.3.1.3). Catalysed by histidine ammonia-lyase: 129968265.
(2) Urocanate <=> 4-Imidazolone-5-propanoate. 4-Imidazolone-5-propanoate <=> Urocanate + H2O (R02914, EC 4.2.1.49). Catalysed by urocanate hydratase: 129965560.
(3) 4-Imidazolone-5-propanoate <=> N-Formimino-L-glutamate. 4-Imidazolone-5-propanoate + H2O <=> N-Formimino-L-glutamate (R02288, EC 3.5.2.7). Catalysed by imidazolonepropionase: 129988253.
(4) N-Formimino-L-glutamate <=> N-Formyl-L-glutamate. Reaction R02286. No gene is listed for this step.
(5) N-Formyl-L-glutamate <=> L-Glutamate. Reaction R00525. No gene is listed for this step.
  Alternative to steps 4-5: N-Formimino-L-glutamate <=> L-Glutamate. 5-Formiminotetrahydrofolate + L-Glutamate <=> Tetrahydrofolate + N-Formimino-L-glutamate (R02287, EC 2.1.2.5). Catalysed by glutamate formiminotransferase / formiminotetrahydrofolate cyclodeaminase: 129981881.

## Glycine cleavage system (module M00621, complete in this genome)
(1) Glycine + Lipoylprotein <=> [Protein]-S8-aminomethyldihydrolipoyllysine + CO2 (R03425, EC 1.4.4.2). Catalysed by glycine cleavage system P protein (glycine dehydrogenase): 129957481.
(2) [Protein]-S8-aminomethyldihydrolipoyllysine + Tetrahydrofolate <=> Dihydrolipoylprotein + 5,10-Methylenetetrahydrofolate + Ammonia (R04125, EC 2.1.2.10). Catalysed by glycine cleavage system T protein (aminomethyltransferase): 129960699, 129960882, 129960994.
(3) Dihydrolipoylprotein <=> Lipoylprotein. Dihydrolipoylprotein + NAD+ <=> Lipoylprotein + NADH + H+ (R03815, EC 1.8.1.4). Catalysed by dihydrolipoyl dehydrogenase: 129988086.
(4) From the substrate of step 2: Glycine + Tetrahydrofolate <=> Ammonia + 5,10-Methylenetetrahydrofolate. Glycine + Tetrahydrofolate + NAD+ <=> 5,10-Methylenetetrahydrofolate + Ammonia + CO2 + NADH + H+ (R01221, EC 1.4.1.27). Catalysed by glycine cleavage system P protein (glycine dehydrogenase): 129957481; dihydrolipoyl dehydrogenase: 129988086; glycine cleavage system T protein (aminomethyltransferase): 129960699, 129960882, 129960994; glycine cleavage system H protein: ppl (129964283).

## Galactose degradation, Leloir pathway, galactose => alpha-D-glucose-1P (module M00632, complete in this genome)
(1) D-Galactose <=> alpha-D-Galactose (R10619, EC 5.1.3.3). Catalysed by aldose 1-epimerase: 129980518.
(2) alpha-D-Galactose <=> alpha-D-Galactose 1-phosphate. ATP + alpha-D-Galactose <=> ADP + alpha-D-Galactose 1-phosphate (R01092, EC 2.7.1.6). Catalysed by galactokinase: 129967160.
(3) alpha-D-Galactose 1-phosphate + UDP-glucose <=> UDP-alpha-D-galactose + D-Glucose 1-phosphate. UDP-glucose + alpha-D-Galactose 1-phosphate <=> D-Glucose 1-phosphate + UDP-alpha-D-galactose (R00955, EC 2.7.7.12). Catalysed by UDPglucose--hexose-1-phosphate uridylyltransferase: 129991056, 129991890.
(4) UDP-alpha-D-galactose <=> UDP-glucose. UDP-glucose <=> UDP-alpha-D-galactose (R00291, EC 5.1.3.2). Catalysed by UDP-glucose 4-epimerase: 129959869, Gale (129988635).

## Fatty acid biosynthesis, initiation (module M00082, complete in this genome)
(1) Acetyl-CoA <=> Malonyl-CoA. ATP + Acetyl-CoA + HCO3- <=> ADP + Orthophosphate + Malonyl-CoA (R00742, EC 6.4.1.2). Catalysed by acetyl-CoA carboxylase / biotin carboxylase 1: ACC (129958070).
(2) Malonyl-CoA <=> Malonyl-[acyl-carrier protein]. Malonyl-CoA + Acyl-carrier protein <=> CoA + Malonyl-[acyl-carrier protein] (R01626, EC 2.3.1.39, 2.3.1.85). Catalysed by [acyl-carrier-protein] S-malonyltransferase: beg (129984183); fatty acid synthase, animal type: 129972142, 129983957, 129984469.
(3) From the substrate of step 1: Acetyl-CoA <=> Acetyl-[acyl-carrier protein]. Acetyl-CoA + Acyl-carrier protein <=> CoA + Acetyl-[acyl-carrier protein] (R01624, EC 2.3.1.85). Catalysed by fatty acid synthase, animal type: 129972142, 129983957, 129984469.
(4) Acetyl-[acyl-carrier protein] + Malonyl-[acyl-carrier protein] <=> Acetoacetyl-[acp]. Reaction R04355 (129972142, 129983957, 129984469, 129968912), as in step 1 of module M00083.

## Triacylglycerol biosynthesis (module M00089, complete in this genome)
(1) sn-Glycerol 3-phosphate <=> 1-Acyl-sn-glycerol 3-phosphate. sn-Glycerol 3-phosphate + Acyl-CoA <=> 1-Acyl-sn-glycerol 3-phosphate + CoA (R00851, EC 2.3.1.15). Catalysed by glycerol-3-phosphate O-acyltransferase 1/2: 129958292, 129972972; glycerol-3-phosphate O-acyltransferase 3/4: 129958552, 129965857.
(2) 1-Acyl-sn-glycerol 3-phosphate <=> Phosphatidate. Phosphatidate + CoA <=> 1-Acyl-sn-glycerol 3-phosphate + Acyl-CoA (R02241, EC 2.3.1.51). Catalysed by lysophosphatidate acyltransferase: 129963123; lysophospholipid acyltransferase 1/2: oys (129966536); lysophosphatidic acid acyltransferase / lysophosphatidylinositol acyltransferase: 129975153; lysophosphatidiate acyltransferase: 129976267.
(3) Phosphatidate <=> 1,2-Diacyl-sn-glycerol. Phosphatidate + H2O <=> 1,2-Diacyl-sn-glycerol + Orthophosphate (R02239, EC 3.1.3.4). Catalysed by phospholipid phosphatase: 129956261, 129960970; phosphatidate phosphatase LPIN: Lpin (129968914).
(4) 1,2-Diacyl-sn-glycerol <=> Triacylglycerol. Triacylglycerol + CoA <=> 1,2-Diacyl-sn-glycerol + Acyl-CoA (R02251, EC 2.3.1.20). Catalysed by diacylglycerol O-acyltransferase 1: mdy (129963308).

## UDP-GlcNAc biosynthesis, eukaryotes, Fru-6P => UDP-GlcNAc (module M00892, complete in this genome)
(1) D-Fructose 6-phosphate <=> D-Glucosamine 6-phosphate. L-Glutamine + D-Fructose 6-phosphate <=> L-Glutamate + D-Glucosamine 6-phosphate (R00768, EC 2.6.1.16). Catalysed by glutamine---fructose-6-phosphate transaminase (isomerizing): 129957041, 129971187.
(2) D-Glucosamine 6-phosphate <=> N-Acetyl-D-glucosamine 6-phosphate. Acetyl-CoA + D-Glucosamine 6-phosphate <=> CoA + N-Acetyl-D-glucosamine 6-phosphate (R02058, EC 2.3.1.4). Catalysed by glucosamine-phosphate N-acetyltransferase: Gnpnat (129975737).
(3) N-Acetyl-D-glucosamine 6-phosphate <=> N-Acetyl-alpha-D-glucosamine 1-phosphate (R08193, EC 5.4.2.3). Catalysed by phosphoacetylglucosamine mutase: nst (129971554).
(4) N-Acetyl-alpha-D-glucosamine 1-phosphate <=> UDP-N-acetyl-alpha-D-glucosamine. UTP + N-Acetyl-alpha-D-glucosamine 1-phosphate <=> Diphosphate + UDP-N-acetyl-alpha-D-glucosamine (R00416, EC 2.7.7.23). Catalysed by UDP-N-acetylglucosamine/UDP-N-acetylgalactosamine diphosphorylase: mmy (129984032).

## Proline metabolism (module M00972, complete in this genome)
(1) L-Ornithine <=> L-Glutamate 5-semialdehyde. L-Ornithine + 2-Oxoglutarate <=> L-Glutamate 5-semialdehyde + L-Glutamate (R00667, EC 2.6.1.13). Catalysed by ornithine--oxo-acid transaminase: Oat (129956487).
(2) L-Glutamate 5-semialdehyde <=> (S)-1-Pyrroline-5-carboxylate. L-Glutamate 5-semialdehyde <=> (S)-1-Pyrroline-5-carboxylate + H2O (R03314). Non-enzymatic.
(3) (S)-1-Pyrroline-5-carboxylate <=> L-Proline. L-Proline + NAD+ <=> (S)-1-Pyrroline-5-carboxylate + NADH + H+ (R01248, EC 1.5.1.2). Catalysed by pyrroline-5-carboxylate reductase: 129975653. Alternatively: L-Proline + NADP+ <=> (S)-1-Pyrroline-5-carboxylate + NADPH + H+ (R01251, EC 1.5.1.2). Catalysed by pyrroline-5-carboxylate reductase: 129975653.
(4) L-Proline <=> (S)-1-Pyrroline-5-carboxylate. L-Proline + Quinone <=> (S)-1-Pyrroline-5-carboxylate + Hydroquinone (R01253, EC 1.5.5.2). Catalysed by proline dehydrogenase: 129956981, 129966885.

## GPI-anchor remodeling (module M00983, complete in this genome)
(1) C22970 <=> C22971. C22970 + H2O <=> C22971 + Hexadecanoic acid (R13398, EC 3.-.-.-). Catalysed by GPI inositol-deacylase: 129987532.
(2) C22971 <=> C22963. C22971 + H2O <=> C22963 + Ethanolamine phosphate (R13399, EC 3.1.-.-). Catalysed by ethanolamine phosphate phosphodiesterase: 129963998, Mppe (129988899).
(3) C22963 <=> C22964. C22963 + H2O <=> C22964 + Unsaturated fatty acid (R13394, EC 3.1.1.-). Catalysed by post-GPI attachment to proteins factor 3: PGAP3 (129968489).
(4) C22964 <=> C22965. C22964 + Stearoyl-CoA <=> C22965 + CoA (R13396, EC 2.3.1.-). Catalysed by post-GPI attachment to proteins factor 2: 129958929, 129969655, 129974883.

## Serine biosynthesis, glycerate-3P => serine (module M00020, complete in this genome)
(1) 3-Phospho-D-glycerate <=> 3-Phosphonooxypyruvate. 3-Phospho-D-glycerate + NAD+ <=> 3-Phosphonooxypyruvate + NADH + H+ (R01513, EC 1.1.1.95). Catalysed by D-3-phosphoglycerate dehydrogenase / 2-oxoglutarate reductase: 129968620.
(2) 3-Phosphonooxypyruvate <=> O-Phospho-L-serine. O-Phospho-L-serine + 2-Oxoglutarate <=> 3-Phosphonooxypyruvate + L-Glutamate (R04173, EC 2.6.1.52). Catalysed by phosphoserine aminotransferase: 129957475, 129957621.
(3) O-Phospho-L-serine <=> L-Serine. O-Phospho-L-serine + H2O <=> L-Serine + Orthophosphate (R00582, EC 3.1.3.3). Catalysed by phosphoserine phosphatase: 129966155, 129984122.

## GABA (gamma-Aminobutyrate) shunt (module M00027, complete in this genome)
(1) L-Glutamate <=> 4-Aminobutanoate. L-Glutamate <=> 4-Aminobutanoate + CO2 (R00261, EC 4.1.1.15). Catalysed by glutamate decarboxylase: Gad1 (129960815).
(2) 4-Aminobutanoate <=> Succinate semialdehyde. 4-Aminobutanoate + 2-Oxoglutarate <=> Succinate semialdehyde + L-Glutamate (R01648, EC 2.6.1.19). Catalysed by 4-aminobutyrate aminotransferase / (S)-3-amino-2-methylpropionate transaminase: Gabat (129988350).
(3) Succinate semialdehyde <=> Succinate. Succinate semialdehyde + NAD+ + H2O <=> Succinate + NADH + H+ (R00713, EC 1.2.1.24). Catalysed by succinate-semialdehyde dehydrogenase: Ssadh (129958580).

## C10-C20 isoprenoid biosynthesis, non-plant eukaryotes (module M00367, complete in this genome)
(1) Dimethylallyl diphosphate + Isopentenyl diphosphate <=> Geranyl diphosphate. Dimethylallyl diphosphate + Isopentenyl diphosphate <=> Diphosphate + Geranyl diphosphate (R01658, EC 2.5.1.1). Catalysed by farnesyl diphosphate synthase: Fpps (129977493); geranylgeranyl diphosphate synthase, type III: qm (129965646).
(2) Geranyl diphosphate + Isopentenyl diphosphate <=> trans,trans-Farnesyl diphosphate. Geranyl diphosphate + Isopentenyl diphosphate <=> Diphosphate + trans,trans-Farnesyl diphosphate (R02003, EC 2.5.1.10). Catalysed by farnesyl diphosphate synthase: Fpps; geranylgeranyl diphosphate synthase, type III: qm.
(3) trans,trans-Farnesyl diphosphate + Isopentenyl diphosphate <=> Geranylgeranyl diphosphate. trans,trans-Farnesyl diphosphate + Isopentenyl diphosphate <=> Diphosphate + Geranylgeranyl diphosphate (R02061, EC 2.5.1.29). Catalysed by geranylgeranyl diphosphate synthase, type III: qm.

## Inositol phosphate metabolism, Ins(1,3,4)P3 => phytate (module M00132, complete in this genome)
(1) 1D-myo-Inositol 1,3,4-trisphosphate <=> 1D-myo-Inositol 1,3,4,6-tetrakisphosphate. ATP + 1D-myo-Inositol 1,3,4-trisphosphate <=> ADP + 1D-myo-Inositol 1,3,4,6-tetrakisphosphate (R03429, EC 2.7.1.159). Catalysed by inositol-1,3,4-trisphosphate 5/6-kinase / inositol-tetrakisphosphate 1-kinase: 129975216.
(2) 1D-myo-Inositol 1,3,4,6-tetrakisphosphate <=> 1D-myo-Inositol 1,3,4,5,6-pentakisphosphate. ATP + 1D-myo-Inositol 1,3,4,6-tetrakisphosphate <=> ADP + 1D-myo-Inositol 1,3,4,5,6-pentakisphosphate (R03478, EC 2.7.1.140). Catalysed by inositol-polyphosphate multikinase: Ipk2 (129988173).
(3) 1D-myo-Inositol 1,3,4,5,6-pentakisphosphate <=> Phytic acid. Phytic acid + ADP <=> 1D-myo-Inositol 1,3,4,5,6-pentakisphosphate + ATP (R05202, EC 2.7.1.158). Catalysed by inositol-pentakisphosphate 2-kinase: Ipk1 (129975644).

## Glycosaminoglycan biosynthesis, chondroitin sulfate backbone (module M00058, complete in this genome)
(1) (Gal)2 (GlcA)1 (Xyl)1 (Ser)1 <=> (Gal)2 (GalNAc)1 (GlcA)1 (Xyl)1 (Ser)1. UDP-N-acetyl-D-galactosamine + G00157 <=> UDP + G00158 (R05929, EC 2.4.1.174). Catalysed by chondroitin sulfate N-acetylgalactosaminyltransferase 1/2: 129962101, 129969547.
(2) (Gal)2 (GalNAc)1 (GlcA)1 (Xyl)1 (Ser)1 <=> (Gal)2 (GalNAc)1 (GlcA)2 (Xyl)1 (Ser)1. UDP-D-glucuronate + G00158 <=> UDP + G00159 (R05931, EC 2.4.1.226). Catalysed by chondroitin polymerizing factor: Chpf (129967082); chondroitin sulfate synthase: Chsy (129961779).
(3) (Gal)2 (GalNAc)1 (GlcA)2 (Xyl)1 (Ser)1 <=> (Gal)2 (GalNAc)2 (GlcA)2 (Xyl)1 (Ser)1. UDP-N-acetyl-D-galactosamine + G00159 <=> UDP + G00160 (R05932, EC 2.4.1.175). Catalysed by chondroitin polymerizing factor: Chpf; chondroitin sulfate synthase: Chsy.

## Glycosaminoglycan biosynthesis, heparan sulfate backbone (module M00059, complete in this genome)
(1) (Gal)2 (GlcA)1 (Xyl)1 (Ser)1 <=> (Gal)2 (GlcA)1 (GlcNAc)1 (Xyl)1 (Ser)1. UDP-N-acetyl-D-glucosamine + G00157 <=> UDP + G00162 (R05930, EC 2.4.1.223). Catalysed by alpha-1,4-N-acetylglucosaminyltransferase EXTL3: botv (129988529).
(2) (Gal)2 (GlcA)1 (GlcNAc)1 (Xyl)1 (Ser)1 <=> (Gal)2 (GlcA)2 (GlcNAc)1 (Xyl)1 (Ser)1. UDP-D-glucuronate + G00162 <=> UDP + G00163 (R05935, EC 2.4.1.225). Catalysed by glucuronyl/N-acetylglucosaminyl transferase EXT1: ttv (129972503); glucuronyl/N-acetylglucosaminyl transferase EXT2: sotv (129960529).
(3) (Gal)2 (GlcA)2 (GlcNAc)1 (Xyl)1 (Ser)1 <=> (Gal)2 (GlcA)2 (GlcNAc)2 (Xyl)1 (Ser)1. UDP-N-acetyl-D-glucosamine + G00163 <=> UDP + G00164 (R05936, EC 2.4.1.224). Catalysed by alpha-1,4-N-acetylglucosaminyltransferase EXTL3: botv.

## Proline biosynthesis, glutamate => proline (module M00015, complete in this genome)
(1) L-Glutamate <=> L-Glutamyl 5-phosphate. ATP + L-Glutamate <=> ADP + L-Glutamyl 5-phosphate (R00239, EC 2.7.2.11). Catalysed by delta-1-pyrroline-5-carboxylate synthetase: P5CS (129960162).
(2) L-Glutamyl 5-phosphate <=> L-Glutamate 5-semialdehyde. L-Glutamate 5-semialdehyde + Orthophosphate + NADP+ <=> L-Glutamyl 5-phosphate + NADPH + H+ (R03313, EC 1.2.1.41). Catalysed by delta-1-pyrroline-5-carboxylate synthetase: P5CS.
(3) L-Glutamate 5-semialdehyde <=> (S)-1-Pyrroline-5-carboxylate. L-Glutamate 5-semialdehyde <=> (S)-1-Pyrroline-5-carboxylate + H2O (R03314). Non-enzymatic.
(4) (S)-1-Pyrroline-5-carboxylate <=> L-Proline. Reaction R01251 (129975653), as in step 3 of module M00972.

## Acylglycerol degradation (module M00098, complete in this genome)
(1) Triacylglycerol <=> 1,2-Diacyl-sn-glycerol. Triacylglycerol + H2O <=> 1,2-Diacyl-sn-glycerol + Fatty acid (R02250, EC 3.1.1.3). Catalysed by bile salt-stimulated lipase: 129958063; pancreatic triacylglycerol lipase: 129958279, 129958622, 129958651, 129960574, 129961061, 129961113, 129966097, 129968167, 129968854, 129969295, 129971090, 129971682, 129972231, 129972262, 129972267, 129972284, 129972397, 129972413, 129972480, 129972481, 129972483, 129972747, 129972774, 129972775, 129975393, 129975394, 129987666, 129988539, 129988662; pancreatic lipase-related protein 2: 129972744; gastric triacylglycerol lipase: 129958295, 129988260.
(2) 1,2-Diacyl-sn-glycerol <=> 1-Acylglycerol. 1,2-Diacyl-sn-glycerol + H2O <=> 1-Acylglycerol + Fatty acid (R02687, EC 3.1.1.3). Catalysed by bile salt-stimulated lipase: 129958063; pancreatic triacylglycerol lipase: 129958279, 129958622, 129958651, 129960574, 129961061, 129961113, 129966097, 129968167, 129968854, 129969295, 129971090, 129971682, 129972231, 129972262, 129972267, 129972284, 129972397, 129972413, 129972480, 129972481, 129972483, 129972747, 129972774, 129972775, 129975393, 129975394, 129987666, 129988539, 129988662; pancreatic lipase-related protein 2: 129972744; gastric triacylglycerol lipase: 129958295, 129988260.
(3) 1-Acylglycerol <=> Glycerol. 1-Acylglycerol + H2O <=> Glycerol + Fatty acid (R01351, EC 3.1.1.23). Catalysed by acylglycerol lipase: 129959823, 129960149; abhydrolase domain-containing protein 16A: 129981073.

## Propanoyl-CoA metabolism, propanoyl-CoA => succinyl-CoA (module M00741, complete in this genome)
(1) Propanoyl-CoA <=> (S)-Methylmalonyl-CoA. ATP + Propanoyl-CoA + HCO3- <=> ADP + Orthophosphate + (S)-Methylmalonyl-CoA (R01859, EC 6.4.1.3). Catalysed by propionyl-CoA carboxylase alpha subunit: 129956911; propionyl-CoA carboxylase beta subunit: 129963690.
(2) (S)-Methylmalonyl-CoA <=> (R)-Methylmalonyl-CoA. (R)-Methylmalonyl-CoA <=> (S)-Methylmalonyl-CoA (R02765, EC 5.1.99.1). Catalysed by methylmalonyl-CoA/ethylmalonyl-CoA epimerase: 129981007.
(3) (R)-Methylmalonyl-CoA <=> Succinyl-CoA (R00833, EC 5.4.99.2). Catalysed by methylmalonyl-CoA mutase: 129961631.

## UDP-Glc biosynthesis, Glc => UDP-Glc (module M00549, complete in this genome)
(1) alpha-D-Glucose <=> alpha-D-Glucose 6-phosphate. Reaction R01786 (129956540, 129958214, 129958442, 129960460, 129962857), as in step 1 of module M00001.
(2) alpha-D-Glucose 6-phosphate <=> D-Glucose 1-phosphate. D-Glucose 1-phosphate <=> alpha-D-Glucose 6-phosphate (R00959, EC 5.4.2.2). Catalysed by phosphoglucomutase: Pgm1 (129976146), 129980595; phosphoglucomutase / phosphopentomutase: Pgm2a (129958985).
(3) D-Glucose 1-phosphate <=> UDP-glucose. UTP + D-Glucose 1-phosphate <=> Diphosphate + UDP-glucose (R00289, EC 2.7.7.9). Catalysed by UTP--glucose-1-phosphate uridylyltransferase: 129962230, 129965913, 129984401.

## Phosphatidylcholine (PC) biosynthesis, choline => PC (module M00090, complete in this genome)
(1) Choline <=> Choline phosphate. ATP + Choline <=> ADP + Choline phosphate (R01021, EC 2.7.1.32). Catalysed by choline/ethanolamine kinase: 129965474, 129980803, 129980804.
(2) Choline phosphate <=> CDP-choline. CTP + Choline phosphate <=> Diphosphate + CDP-choline (R01890, EC 2.7.7.15). Catalysed by choline-phosphate cytidylyltransferase: 129968683.
(3) CDP-choline <=> Phosphatidylcholine. CDP-choline + 1,2-Diacyl-sn-glycerol <=> CMP + Phosphatidylcholine (R01321, EC 2.7.8.2). Catalysed by choline/ethanolamine phosphotransferase: 129971362, 129971619, 129981054.

## Phosphatidylethanolamine (PE) biosynthesis, ethanolamine => PE (module M00092, complete in this genome)
(1) Ethanolamine <=> Ethanolamine phosphate. ATP + Ethanolamine <=> ADP + Ethanolamine phosphate (R01468, EC 2.7.1.82). Catalysed by ethanolamine kinase: 129961989, 129973035; choline/ethanolamine kinase: 129965474, 129980803, 129980804.
(2) Ethanolamine phosphate <=> CDP-ethanolamine. CTP + Ethanolamine phosphate <=> Diphosphate + CDP-ethanolamine (R02038, EC 2.7.7.14). Catalysed by ethanolamine-phosphate cytidylyltransferase: Pect (129984752).
(3) CDP-ethanolamine <=> Phosphatidylethanolamine. CDP-ethanolamine + 1,2-Diacyl-sn-glycerol <=> CMP + Phosphatidylethanolamine (R02057, EC 2.7.8.1). Catalysed by ethanolaminephosphotransferase: 129958560; choline/ethanolamine phosphotransferase: 129971362, 129971619, 129981054.

## Lipoic acid biosynthesis, animals and bacteria, octanoyl-ACP => dihydrolipoyl-H => dihydrolipoyl-E2 (module M00883, complete in this genome)
(1) Octanoyl-[acp] <=> [Glycine cleavage system H]-N6-octanoyl-L-lysine. Octanoyl-[acp] + Glycine cleavage system H <=> [Glycine cleavage system H]-N6-octanoyl-L-lysine + Acyl-carrier protein (R12428, EC 2.3.1.181). Catalysed by lipoyl(octanoyl) transferase 2: Lipt2 (129969223).
(2) [Glycine cleavage system H]-N6-octanoyl-L-lysine <=> Dihydrolipoylprotein. [Glycine cleavage system H]-N6-octanoyl-L-lysine + [Fe-S] cluster scaffold protein carrying a [4Fe-4S]2+ cluster + 2 S-Adenosyl-L-methionine + 2 Reduced [2Fe-2S] ferredoxin + 8 H+ <=> Dihydrolipoylprotein + [Fe-S] cluster scaffold protein + 2 Hydrogen sulfide + 4 Fe2+ + 2 L-Methionine + 2 5'-Deoxyadenosine + 2 Oxidized [2Fe-2S] ferredoxin (R12424, EC 2.8.1.8). Catalysed by lipoyl synthase: Las (129962381).
(3) Dihydrolipoylprotein <=> Enzyme N6-(dihydrolipoyl)lysine. Dihydrolipoylprotein + Lipoyl-carrier protein E2 <=> Glycine cleavage system H + Enzyme N6-(dihydrolipoyl)lysine (R12432, EC 2.3.1.204). Catalysed by lipoyltransferase 1: Lipt1 (129981256).

## Betaine metabolism, animals, betaine => glycine (module M00974, complete in this genome)
(1) Betaine <=> N,N-Dimethylglycine. Betaine + L-Homocysteine <=> N,N-Dimethylglycine + L-Methionine (R02821, EC 2.1.1.5). Catalysed by betaine-homocysteine S-methyltransferase: 129961808.
(2) N,N-Dimethylglycine <=> Sarcosine. N,N-Dimethylglycine + Tetrahydrofolate + Electron-transferring flavoprotein <=> Sarcosine + 5,10-Methylenetetrahydrofolate + Reduced electron-transferring flavoprotein (R01565, EC 1.5.8.4). Catalysed by dimethylglycine dehydrogenase: 129961803.
(3) Sarcosine <=> Glycine. Sarcosine + Tetrahydrofolate + Electron-transferring flavoprotein <=> Glycine + 5,10-Methylenetetrahydrofolate + Reduced electron-transferring flavoprotein (R00611, EC 1.5.8.3). Catalysed by sarcosine dehydrogenase: Sardh (129981674).

## GDP-Man biosynthesis, Man => GDP-Man (module M01015, complete in this genome)
(1) D-Mannose <=> D-Mannose 6-phosphate. ATP + D-Mannose <=> ADP + D-Mannose 6-phosphate (R01326, EC 2.7.1.1). Catalysed by hexokinase: 129956540, 129958214, 129958442, 129960460, 129962857.
(2) D-Mannose 6-phosphate <=> D-Mannose 1-phosphate (R01818, EC 5.4.2.8). Catalysed by phosphomannomutase: 129958782, 129969483.
(3) D-Mannose 1-phosphate <=> GDP-mannose. GTP + D-Mannose 1-phosphate <=> Diphosphate + GDP-mannose (R00885, EC 2.7.7.13). Catalysed by mannose-1-phosphate guanylyltransferase: Gmppa (129958525), Gmppb (129964029).

## Polyamine biosynthesis, arginine => ornithine => putrescine (module M00134, complete in this genome)
(1) L-Arginine <=> L-Ornithine. L-Arginine + H2O <=> L-Ornithine + Urea (R00551, EC 3.5.3.1). Catalysed by arginase: 129985165.
(2) L-Ornithine <=> Putrescine. L-Ornithine <=> Putrescine + CO2 (R00670, EC 4.1.1.17). Catalysed by ornithine decarboxylase: 129971294, 129971484, 129971485, 129972115, 129975212, 129975523, 129975524, 129976121.

## Glutathione biosynthesis, glutamate => glutathione (module M00118, complete in this genome)
(1) L-Glutamate <=> gamma-L-Glutamyl-L-cysteine. ATP + L-Glutamate + L-Cysteine <=> ADP + Orthophosphate + gamma-L-Glutamyl-L-cysteine (R00894, EC 6.3.2.2). Catalysed by glutamate---cysteine ligase catalytic subunit: Gclc (129972600); glutamate---cysteine ligase regulatory subunit: Gclm (129981647).
(2) gamma-L-Glutamyl-L-cysteine <=> Glutathione. ATP + gamma-L-Glutamyl-L-cysteine + Glycine <=> ADP + Orthophosphate + Glutathione (R00497, EC 6.3.2.3). Catalysed by glutathione synthase: 129963218.

## Sphingosine degradation (module M00100, complete in this genome)
(1) Sphingosine <=> Sphingosine 1-phosphate. Sphingosine + ATP <=> Sphingosine 1-phosphate + ADP (R01926, EC 2.7.1.91). Catalysed by sphingosine kinase: 129989128.
(2) Sphingosine 1-phosphate <=> Ethanolamine phosphate. Sphingosine 1-phosphate <=> Ethanolamine phosphate + Hexadecenal (R06516, EC 4.1.2.27). Catalysed by sphinganine-1-phosphate aldolase: Sply (129966544).

## Glycogen degradation, glycogen => glucose-6P (module M00855, complete in this genome)
(1) Starch <=> D-Glucose 1-phosphate. Starch + Orthophosphate <=> Amylose + D-Glucose 1-phosphate (R02111, EC 2.4.1.1). Catalysed by glycogen phosphorylase: 129958460, 129971764, 129984954; glycogen debranching enzyme: 129962628.
(2) D-Glucose 1-phosphate <=> D-Glucose 6-phosphate (R08639, EC 5.4.2.2). Catalysed by phosphoglucomutase: Pgm1, 129980595.

## GDP-L-Fuc biosynthesis, GDP-Man => GDP-L-Fuc (module M01016, complete in this genome)
(1) GDP-mannose <=> GDP-4-dehydro-6-deoxy-D-mannose. GDP-mannose <=> GDP-4-dehydro-6-deoxy-D-mannose + H2O (R00888, EC 4.2.1.47). Catalysed by GDPmannose 4,6-dehydratase: Gmd (129972537).
(2) GDP-4-dehydro-6-deoxy-D-mannose <=> GDP-L-fucose. GDP-L-fucose + NADP+ <=> GDP-4-dehydro-6-deoxy-D-mannose + NADPH + H+ (R05692, EC 1.1.1.271). Catalysed by GDP-L-fucose synthase: Gmer (129963301).

## GDP-L-Fuc biosynthesis, L-Fuc => GDP-L-Fuc (module M01001, complete in this genome)
(1) L-Fucose <=> L-Fucose 1-phosphate. ATP + L-Fucose <=> ADP + L-Fucose 1-phosphate (R03161, EC 2.7.1.52). Catalysed by fucokinase: 129971674.
